Pathway: Biosynthesis of various plant secondary metabolites - Halobacterium salinarum R1
KEGG pathway hsl00999
Organism: Halobacterium salinarum R1 (Prokaryotes > Archaea > Methanobacteriota > Halobacterium)
Genes are placed on KEGG's reference pathway by orthology. The organism may not use every step.
Class: Metabolism > Biosynthesis of other secondary metabolites

Reactions:
L-Methionine => S-Adenosyl-L-methionine. Orthophosphate + Diphosphate + S-Adenosyl-L-methionine <=> ATP + L-Methionine + H2O (R00177, EC 2.5.1.6). Catalysed by S-adenosylmethionine synthetase: mat (OE_2857F).
3-Dehydroshikimate => 3,5-Dehydroshikimate. 3-Dehydroshikimate + NADP+ <=> 3,5-Dehydroshikimate + NADPH + H+ (R12885, EC 1.1.1.25). Catalysed by shikimate dehydrogenase: aroE (OE_1565F).
